Cardiolipin Biosynthesis CL(18:2(9Z,12Z)/18:2(9Z,12Z)/22:5(4Z,7Z,10Z,13Z,16Z)/16:0) (SMP0029422, PW030299)

Organism: Homo sapiens
Category: Metabolic

Summary
Cardiolipin (CL) is an important component of the inner mitochondrial membrane where it constitutes about 20% of the total lipid composition. It is essential for the optimal function of numerous enzymes that are involved in mitochondrial energy metabolism. (Wikipedia) Cardiolipin biosynthesis occurs mainly in the mitochondria, but there also exists an alternative synthesis route for CDP-diacylglycerol that takes place in the endoplasmic reticulum. This second route may supplement this pathway. All membrane-localized enzymes are coloured dark green in the image. First, dihydroxyacetone phosphate (or glycerone phosphate) from glycolysis is used by the cytosolic enzyme glycerol-3-phosphate dehydrogenase [NAD(+)] to synthesize sn-glycerol 3-phosphate. Second, the mitochondrial outer membrane enzyme glycerol-3-phosphate acyltransferase esterifies an acyl-group to the sn-1 position of sn-glycerol 3-phosphate to form 1-acyl-sn-glycerol 3-phosphate (lysophosphatidic acid or LPA). Third, the enzyme 1-acyl-sn-glycerol-3-phosphate acyltransferase converts LPA into phosphatidic acid (PA or 1,2-diacyl-sn-glycerol 3-phosphate) by esterifying an acyl-group to the sn-2 position of the glycerol backbone. PA is then transferred to the inner mitochondrial membrane to continue cardiolipin synthesis. Fourth, magnesium-dependent phosphatidate cytidylyltransferase catalyzes the conversion of PA into CDP-diacylglycerol. Fifth, CDP-diacylglycerol--glycerol-3-phosphate 3-phosphatidyltransferase synthesizes phosphatidylglycerophosphate (PGP). Sixth, phosphatidylglycerophosphatase and protein-tyrosine phosphatase dephosphorylates PGP to form phosphatidylglycerol (PG). Last, cardiolipin synthase catalyzes the synthesis of cardiolipin by transferring a phosphatidyl group from a second CDP-diacylglycerol to PG. It requires a divalent metal cation cofactor.

Steps
1. NADH + Dihydroxyacetone phosphate + Hydrogen Ion => NAD + Glycerol 3-phosphate; catalysed by Glycerol-3-phosphate dehydrogenase [NAD(+)], cytoplasmic (GPD1)
2. Linoleoyl-CoA + Glycerol 3-phosphate => Coenzyme A + LPA(18:2(9Z,12Z)/0:0); catalysed by Glycerol-3-phosphate acyltransferase 1, mitochondrial (GPAM)
3. Linoleoyl-CoA + LPA(18:2(9Z,12Z)/0:0) => Coenzyme A + PA(18:2(9Z,12Z)/18:2(9Z,12Z)); catalysed by 1-acyl-sn-glycerol-3-phosphate acyltransferase epsilon (AGPAT5)
4. Cytidine triphosphate + PA(18:2(9Z,12Z)/18:2(9Z,12Z)) => CDP-DG(18:2(9Z,12Z)/18:2(9Z,12Z)) + Pyrophosphate; catalysed by Phosphatidate cytidylyltransferase 2 (CDS2); EC 2.7.7.41
5. CDP-DG(18:2(9Z,12Z)/18:2(9Z,12Z)) + Glycerol 3-phosphate => Cytidine monophosphate + PGP(18:2(9Z,12Z)/18:2(9Z,12Z)); catalysed by CDP-diacylglycerol--glycerol-3-phosphate 3-phosphatidyltransferase, mitochondrial (PGS1); EC 2.7.8.5
6. Water + PGP(18:2(9Z,12Z)/18:2(9Z,12Z)) => Phosphate + PG(18:2(9Z,12Z)/18:2(9Z,12Z)); catalysed by Phosphatidylglycerophosphatase and protein-tyrosine phosphatase 1 (PTPMT1)
7. PG(18:2(9Z,12Z)/18:2(9Z,12Z)) + CDP-DG(22:5(4Z,7Z,10Z,13Z,16Z)/16:0) => Cytidine monophosphate + CL(18:2(9Z,12Z)/18:2(9Z,12Z)/22:5(4Z,7Z,10Z,13Z,16Z)/16:0); catalysed by Cardiolipin synthase (CRLS1)

Linked pathways
Glycolysis via Dihydroxyacetone phosphate

Proteins
Phosphatidate cytidylyltransferase 2 (CDS2, O95674); Cardiolipin synthase (CRLS1, Q9UJA2); CDP-diacylglycerol--glycerol-3-phosphate 3-phosphatidyltransferase, mitochondrial (PGS1, Q32NB8); Glycerol-3-phosphate acyltransferase 1, mitochondrial (GPAM, Q9HCL2); Glycerol-3-phosphate dehydrogenase [NAD(+)], cytoplasmic (GPD1, P21695); Phosphatidylglycerophosphatase and protein-tyrosine phosphatase 1 (PTPMT1, Q8WUK0); 1-acyl-sn-glycerol-3-phosphate acyltransferase epsilon (AGPAT5, Q9NUQ2)

Metabolites
CDP-DG(18:2(9Z,12Z)/18:2(9Z,12Z)); CDP-DG(22:5(4Z,7Z,10Z,13Z,16Z)/16:0); CL(18:2(9Z,12Z)/18:2(9Z,12Z)/22:5(4Z,7Z,10Z,13Z,16Z)/16:0); Coenzyme A; Cytidine monophosphate; Cytidine triphosphate; Dihydroxyacetone phosphate; Glycerol 3-phosphate; Hydrogen Ion; LPA(18:2(9Z,12Z)/0:0); Linoleoyl-CoA; NAD; NADH; PA(18:2(9Z,12Z)/18:2(9Z,12Z)); PG(18:2(9Z,12Z)/18:2(9Z,12Z)); PGP(18:2(9Z,12Z)/18:2(9Z,12Z)); Phosphate; Pyrophosphate; Water

References
PMID 16678169, PMID 21173190, PMID 22409430, PMID 18238778, PMID 16460752, PMID 24549054, PMID 7772607, PMID 14702039, PMID 17974005